Eicosanoid metabolism in Homo sapiens
Subsystem of blankName (saracardoso/Metabolic_Models), a genome-scale metabolic model of Homo sapiens. It holds 30 reactions and 32 genes.

- arachidonate + O2 => 12(R)-HPETE in the cytosol. MAR08545 (EC 1.13.11.-), encoded by ALOX12B.
- (13E)-11alpha-hydroxy-9,15-dioxoprost-13-enoate + H+ + NADPH <=> NADP+ + prostaglandin E1 in the cytosol. MAR08546, encoded by DHRS4 or CBR1 or CBR3.
- H2O + leukotriene C4 => glycine + leukotriene F4 in the cytosol. MAR08547, no gene assigned. Closed in the default model.
- H2O + LTD4 <=> glycine + leukotriene E4 in the cytosol. MAR08552, no gene assigned.
- H2O + leukotriene F4 <=> glutamate + leukotriene E4 in the cytosol. MAR08549, no gene assigned.
- GSH + leukotriene A4 => leukotriene C4 in the endoplasmic reticulum. MAR08550 (EC 4.4.1.20), encoded by LTC4S. Closed in the default model.
- H2O + leukotriene C4 => glutamate + LTD4 in the endoplasmic reticulum. MAR08548 (EC 2.3.2.2), encoded by GGT5 or GGT1 or GGTLC2 or GGT7 or GGT2P or GGTLC1 or GGT6. Closed in the default model.
- arachidonate + H+ + NADPH + O2 => 12-hydroxy-arachidonate + H2O + NADP+ in the endoplasmic reticulum. MAR08554 (EC 1.14.14.1), encoded by CYP2F1.
- arachidonate + H+ + NADPH + O2 => 18-hydroxy-arachidonate + H2O + NADP+ in the endoplasmic reticulum. MAR08555 (EC 1.14.14.1), encoded by CYP4F8.
- arachidonate + H+ + NADPH + O2 => 10-HETE + H2O + NADP+ in the endoplasmic reticulum. MAR08556 (EC 1.14.14.1), encoded by CYP4F12.
- arachidonate + H+ + NADPH + 2 O2 => H2O + NADP+ + prostaglandin H2 in the cytosol. MAR08557 (EC 1.14.99.1), encoded by PTGS2 or PTGS1. Closed in the default model.
- arachidonate + H+ + NADPH + 2 O2 => H2O + NADP+ + prostaglandin H2 in the endoplasmic reticulum. MAR08558 (EC 1.14.99.1), encoded by PTGS2 or PTGS1. Closed in the default model.
- prostaglandin D2 => prostaglandin H2 in the endoplasmic reticulum. MAR08559 (EC 5.3.99.2), encoded by PTGDS or HPGDS. Closed in the default model.
- prostaglandin E2 => prostaglandin H2 in the endoplasmic reticulum. MAR08560 (EC 5.3.99.3), encoded by PTGES3 or PTGES2 or PTGES. Closed in the default model.
- 20-OH-LTB4 + O2 => 20-COOH-LTB4 + H+ + H2O in the endoplasmic reticulum. MAR08561, no gene assigned. Closed in the default model.
- 20-OH-LTB4 + NADPH + 1.5 O2 => 20-COOH-LTB4 + 2 H2O + NADP+ in the endoplasmic reticulum. Cytochrome P450 Leukotriene B4, no gene assigned. PMID 11160764, 2172735, 3001504. Closed in the default model.
- prostaglandin E2 => H2O + prostaglandin A2 in the mitochondria. RE2078M, no gene assigned. PMID 10200320, 234423. Closed in the default model.
- 6,7-dihydro-5-oxo-12-epi-LTB4 + ATP + CoA <=> 5-oxo-12(R)-hydroxy-eicosa-(8E,10E,14Z)-trienoyl-CoA + AMP + PPi in the mitochondria. Long-Chain-Fatty-Acid- Coenzyme A Ligase (EC 6.2.1.3), encoded by ACSL4 or ACSL3 or ACSL1 or ACSL6 or ACSL5. PMID 9784915.
- 6,7-dihydro-5-oxo-12-epi-LTB4 + ATP + CoA <=> 5-oxo-12(R)-hydroxy-eicosa-(8E,10E,14Z)-trienoyl-CoA + AMP + PPi in the endoplasmic reticulum. Long-Chain-Fatty-Acid- Coenzyme A Ligase (EC 6.2.1.3), encoded by ACSL4 or ACSL3 or SLC27A2 or ACSL1 or ACSL6 or ACSL5. PMID 9784915.
- 6,7-dihydro-5-oxo-12-epi-LTB4 + ATP + CoA <=> 5-oxo-12(R)-hydroxy-eicosa-(8E,10E,14Z)-trienoyl-CoA + AMP + PPi in the peroxisome. Long-Chain-Fatty-Acid- Coenzyme A Ligase (EC 6.2.1.3), encoded by ACSL4 or ACSL3 or SLC27A2 or ACSL1 or ACSL6 or ACSL5. PMID 9784915.
- prostaglandin J2 => delta-12-prostaglandin J2 in the endoplasmic reticulum. RE3421R, no gene assigned. PMID 11786541, 8521498. Closed in the default model.
- 10,11-dihydro-12-epi-LTB4 + H+ + NADPH + O2 => 20-OH-10,11-dihydro-LTB4 + H2O + NADP+ in the cytosol. Leukotriene-B4 20-Monooxygenase (EC 1.14.13.30), no gene assigned. PMID 8244977, 9862787.
- H+ + NADPH + O2 + 10,11-dihydro-12-epi-LTB4 => 20-OH-10,11-dihydro-LTB4 + H2O + NADP+ in the endoplasmic reticulum. Leukotriene-B4 20-Monooxygenase (EC 1.14.13.30), encoded by CYP4F22 or CYP4F2 or CYP4F3. PMID 8244977, 9862787. Closed in the default model.
- 10,11-dihydro-12-epi-LTB4 + ATP + CoA <=> 10,11-dihydro-LTB4-CoA + AMP + PPi in the mitochondria. Long-Chain-Fatty-Acid- Coenzyme A Ligase (EC 6.2.1.3), encoded by ACSL4 or ACSL3 or ACSL1 or ACSL6 or ACSL5. PMID 9784915.
- ATP + CoA + 10,11-dihydro-12-epi-LTB4 => 10,11-dihydro-LTB4-CoA + AMP + PPi in the endoplasmic reticulum. Long-Chain-Fatty-Acid- Coenzyme A Ligase (EC 6.2.1.3), encoded by ACSL4 or ACSL3 or SLC27A2 or ACSL1 or ACSL6 or ACSL5. PMID 9784915. Closed in the default model.
- 10,11-dihydro-12-epi-LTB4 + ATP + CoA => 10,11-dihydro-LTB4-CoA + AMP + PPi in the peroxisome. Long-Chain-Fatty-Acid- Coenzyme A Ligase (EC 6.2.1.3), encoded by ACSL4 or ACSL3 or SLC27A2 or ACSL1 or ACSL6 or ACSL5. PMID 9784915. Closed in the default model.
- 3 arachidonate + 5 H+ + 5 O2- => 3 12-peroxy-(5Z,8Z,10E,14Z)-eicosatetraenoate + 4 H2O in the cytosol. RE3452C, no gene assigned. PMID 2123555. Closed in the default model.
- 15(S)-HPETE => 15(S)-HEPE + H2O in the cytosol. RE3490C (EC 3.1.2.2), no gene assigned. PMID 11034610. Closed in the default model.
- NAD+ + prostaglandin F2alpha <=> H+ + NADH + 15-Keto-Prostaglandin F2A in the cytosol. Formation of 15-Keto-Prostaglandin F2A (EC 1.1.1.141, 1.1.1.196), encoded by HPGD. PMID 21962087.
- H2O + thromboxane A2 <=> thromboxane B2 in the cytosol. Formation of Thromboxane B2, no gene assigned. PMID 21962087.

Genes: ALOX12B, DHRS4, CBR1, CBR3, GGT5, GGT1, GGTLC2, GGT7, GGT2P, GGTLC1, GGT6, LTC4S, CYP2F1, CYP4F8, CYP4F12, PTGS2, PTGS1, PTGDS, HPGDS, PTGES3, PTGES2, PTGES, ACSL4, ACSL3, ACSL1, ACSL6, ACSL5, SLC27A2, CYP4F22, CYP4F2, CYP4F3, HPGD